superpathway of glyoxylate cycle and fatty acid degradation in Ectocarpus
Subsystem of fwgem Ectocarpus sp6 SP, a genome-scale metabolic model of Ectocarpus. It holds 4 reactions and 13 genes.

1. (S)-Malate hydro-lyase (FUMHYDR-RXN)
   (S)-malate <-> fumarate + H2O  (cytosol)
   Genes: (Ecto_sp6_S_contig16_4395_1) or (Ecto_sp6_S_contig59_14501_1) or (Ecto_sp6_S_contig57_14306_1) or (Ecto_sp6_S_contig90_18354_1)

2. RXN-14971
   an electron-transfer quinone + succinate <-> an electron-transfer quinol + fumarate  (cytosol)
   Genes: (Ecto_sp6_S_contig81_17373_1) or (Ecto_sp6_S_contig37_10780_1) or (Ecto_sp6_S_contig40_11707_1) or (Ecto_sp6_S_contig6_14709_1)

3. (S)-malate:NAD+ oxidoreductase (MALATE-DEH-RXN)
   (S)-malate + NAD+ <-> oxaloacetate + NADH + H+  (cytosol)
   Genes: (Ecto_sp6_S_contig25_7593_1) or (Ecto_sp6_S_contig41_12001_1) or (Ecto_sp6_S_contig156_4311_1) or (Ecto_sp6_S_contig19_5489_1)

4. ATP:oxaloacetate carboxy-lyase (transphosphorylating) (PEPCARBOXYKIN-RXN)
   oxaloacetate + ATP <-> CO2 + phosphoenolpyruvate + ADP  (cytosol)
   Genes: Ecto_sp6_S_contig8_17041_1